A KEGG organism pathway
Organism: Dehalococcoides mccartyi GT (Prokaryotes > Bacteria > Chloroflexota > Dehalococcoides)
The steps and any description are KEGG's general ones. This genome's genes are matched to them by orthology.

[Reaction sequence 1 (genes listed for only part of it)]
Step 1: Pyruvate => (R)-2-Methylmalate. Reaction R07399. No gene is listed for this step.
Step 2: (R)-2-Methylmalate <=> 2-Methylmaleate. (R)-2-Methylmalate <=> 2-Methylmaleate + H2O (R03896, EC 4.2.1.35). Catalysed by 3-isopropylmalate/(R)-2-methylmalate dehydratase large subunit: DehalGT_0389, DehalGT_0708; 3-isopropylmalate/(R)-2-methylmalate dehydratase small subunit: DehalGT_0390, DehalGT_0707.
Step 3: 2-Methylmaleate <=> D-erythro-3-Methylmalate. 2-Methylmaleate + H2O <=> D-erythro-3-Methylmalate (R03898, EC 4.2.1.35). Catalysed by 3-isopropylmalate/(R)-2-methylmalate dehydratase large subunit: DehalGT_0389, DehalGT_0708; 3-isopropylmalate/(R)-2-methylmalate dehydratase small subunit: DehalGT_0390, DehalGT_0707.
Step 4: D-erythro-3-Methylmalate <=> 2-Oxobutanoate. 2-Oxobutanoate + CO2 + NADH + H+ <=> D-erythro-3-Methylmalate + NAD+ (R00994, EC 1.1.1.85). Catalysed by 3-isopropylmalate dehydrogenase: DehalGT_0706.

[Further reactions]
Pyruvate => (S)-2-Acetolactate. (S)-2-Acetolactate + CO2 <=> 2 Pyruvate (R00226, EC 2.2.1.6). Catalysed by acetolactate synthase I/II/III large subunit: DehalGT_0713; acetolactate synthase I/III small subunit: DehalGT_0712.

Name of this pathway: C5-Branched dibasic acid metabolism - Dehalococcoides mccartyi GT
KEGG pathway deg00660
Class: Metabolism > Carbohydrate metabolism
